L-cysteine biosynthesis I in an organism or community that the file does not name
Subsystem of C_symbiosum (DriesClose/Validation-PaRMMoSaHN), a genome-scale metabolic model of an organism or community that the file does not name. It holds 6 reactions and 4 genes.

1. acetyl-CoA:L-serine O-acetyltransferase (rxn00423_c0), EC 2.3.1.30
   Acetyl-CoA + L-Serine -> CoA + O-Acetyl-L-serine  (cytosol)
   Genes: NOEMGP_15555

2. O3-acetyl-L-serine:hydrogen-sulfide 2-amino-2-carboxyethyltransferase (rxn00649_c0), EC 2.5.1.47
   O-Acetyl-L-serine + H2S -> Acetate + L-Cysteine  (cytosol)
   Genes: NOEMGP_05160 or NOEMGP_13155

3. O3-Acetyl-L-serine acetate-lyase (adding hydrogen sulfide) (rxn02246_c0), EC 2.5.1.47
   O-Acetyl-L-serine + H2S2O3 <-> H+ + Acetate + S-sulfocysteine  (cytosol)
   Genes: NOEMGP_05160 or NOEMGP_13155

4. cysteine synthase (Selenide) (rxn09886_c0), EC 2.5.1.47
   O-Acetyl-L-serine + Selenide <-> H+ + Acetate + L-Selenocysteine  (cytosol)
   Genes: NOEMGP_05160 or NOEMGP_13155

5. O3-Acetyl-L-serine acetate-lyase (adding hydrogen sulfide) (rxn02571_c0), EC 2.5.1.47
   O-Acetyl-L-serine + Selenide -> H+ + Acetate + Selenocysteine  (cytosol)
   Genes: NOEMGP_05160 or NOEMGP_13155

6. O3-acetyl-L-serine:thiosulfate 2-amino-2-carboxyethyltransferase (reducing, L-cysteine-forming) (rxn05733_c0), EC 2.5.1.49
   O-Acetyl-L-serine + H2S2O3 + trdrd -> H+ + Acetate + L-Cysteine + Sulfite + trdox  (cytosol)
   Genes: NOEMGP_01710 or NOEMGP_05160 or NOEMGP_13155